One subsystem of 777.26 (emmamglass/PATHGENN), a genome-scale metabolic model of Coxiella burnetii: 12 reactions and 13 genes.
The model file names no subsystems; reactions are grouped by the subsystem or pathway that their identifiers have in BiGG, VMH, KEGG or MetaCyc, so a group may be only a fragment of its pathway.
Gene identifiers with a prefix, such as tth:TT_C0202, appear to be sequence matches in KEGG and can belong to other species.

1. D-glucose:ubiquinone oxidoreductase, EC 1.1.5.2
   Q + ALPHA-D-GLUCOSE <-> Gluconolactone + QH2  (cytosol)
   Genes: tth:TT_C0202

2. 2-Dehydro-3-Deoxy-D-Gluconate-6-Phosphate D-Glyceraldehyde-3-Phosphate-Lyase, EC 4.1.2.-, 4.1.2.14
   2-Keto-3-deoxy-6-phosphogluconate <-> Pyruvate + Glyceraldehyde3-phosphate  (cytosol)
   Genes: cbs:COXBURSA331_A1426

3. 2-Deoxy-D-Ribose-5-Phosphate Acetaldehyde-Lyase (D-Glyceraldehyde-3-Phosphate-Forming), EC 4.1.2.4
   deoxyribose-5-phosphate <-> Acetaldehyde + Glyceraldehyde3-phosphate  (cytosol)
   Genes: tid:Thein_0176 or cbu:CBU_0017

4. Transketolase, EC 2.2.1.1
   alpha-D-Ribose 5-phosphate + D-Xylulose5-phosphate <-> Glyceraldehyde3-phosphate + Sedoheptulose7-phosphate  (cytosol)
   Genes: cbs:COXBURSA331_A1981

5. D-Fructose 6-phosphate:D-glyceraldehyde-3-phosphate glycolaldehyde transferase, EC 2.2.1.1
   D-Xylulose5-phosphate + D-Erythrose4-phosphate <-> Glyceraldehyde3-phosphate + 6-O-phosphonato-beta-D-fructofuranose  (cytosol)
   Genes: cbs:COXBURSA331_A1981

6. Transaldolase, EC 2.2.1.2
   Glyceraldehyde3-phosphate + Sedoheptulose7-phosphate <-> D-fructose-6-phosphate + D-Erythrose4-phosphate  (cytosol)
   Genes: cbu:CBU_0675

7. Phosphoglucomutase, EC 5.4.2.2, 5.4.2.7
   Ribose 1-phosphate <-> alpha-D-Ribose 5-phosphate  (cytosol)
   Genes: cbu:CBU_0294 or stur:STURON_00823

8. ATP:2-dehydro-3-deoxy-D-gluconate 6-phosphotransferase, EC 2.7.1.45
   2-keto-3-deoxygluconate + ATP <-> 2-Dehydro-3-deoxy-D-galactonate 6-phosphate + ADP + H+  (cytosol)
   Genes: cbu:CBU_1223

9. D-Ribose 1,5-phosphomutase, EC 5.4.2.2, 5.4.2.7
   Ribose 1-phosphate <-> ribose-5-phosphate  (cytosol)

10. 5-phosphoribose isomerase, EC 5.3.1.6
   ribose-5-phosphate <-> D-Ribulose5-phosphate  (cytosol)
   Genes: cbu:CBU_0026 or pcay:FRD00_24375

11. Erythrose-4-Phosphate Epimerase, EC 5.1.3.1
   D-Ribulose5-phosphate <-> D-Xylulose5-phosphate  (cytosol)
   Genes: cbu:CBU_1872

12. 5-phosphoribose pyrophosphorylase, EC 2.7.6.1
   ATP + ribose-5-phosphate <-> AMP + H+ + PRPP  (cytosol)
   Genes: cbu:CBU_1830

Subsystem: Pentose phosphate pathway